Cardiolipin Biosynthesis CL(13:0/a-15:0/22:0/i-22:0) (SMP0270948)

Organism: Mus musculus
Category: Metabolite Pathway / Metabolic

Summary:
Cardiolipin (CL) is an important component of the inner mitochondrial membrane where it constitutes about 20% of the total lipid composition. It is essential for the optimal function of numerous enzymes that are involved in mitochondrial energy metabolism (Wikipedia). Cardiolipin biosynthesis occurs mainly in the mitochondria, but there also exists an alternative synthesis route for CDP-diacylglycerol that takes place in the endoplasmic reticulum. This second route may supplement this pathway. All membrane-localized enzymes are coloured dark green in the image. First, dihydroxyacetone phosphate (or glycerone phosphate) from glycolysis is used by the cytosolic enzyme glycerol-3-phosphate dehydrogenase [NAD(+)] to synthesize sn-glycerol 3-phosphate. Second, the mitochondrial outer membrane enzyme glycerol-3-phosphate acyltransferase esterifies an acyl-group to the sn-1 position of sn-glycerol 3-phosphate to form 1-acyl-sn-glycerol 3-phosphate (lysophosphatidic acid or LPA). Third, the enzyme 1-acyl-sn-glycerol-3-phosphate acyltransferase converts LPA into phosphatidic acid (PA or 1,2-diacyl-sn-glycerol 3-phosphate) by esterifying an acyl-group to the sn-2 position of the glycerol backbone. PA is then transferred to the inner mitochondrial membrane to continue cardiolipin synthesis. Fourth, magnesium-dependent phosphatidate cytidylyltransferase catalyzes the conversion of PA into CDP-diacylglycerol. Fifth, CDP-diacylglycerol--glycerol-3-phosphate 3-phosphatidyltransferase synthesizes phosphatidylglycerophosphate (PGP). Sixth, phosphatidylglycerophosphatase and protein-tyrosine phosphatase dephosphorylates PGP to form phosphatidylglycerol (PG). Last, cardiolipin synthase catalyzes the synthesis of cardiolipin by transferring a phosphatidyl group from a second CDP-diacylglycerol to PG. It requires a divalent metal cation cofactor.

References:
PMID 3027100, PMID 3755721, PMID 3015943, PMID 1721057, PMID 16682971, PMID 16141072